# Benzoate degradation - Shewanella sp. MTB7
KEGG pathway shem00362
Organism: Shewanella sp. MTB7 (Prokaryotes > Bacteria > other Gammaproteobacteria > Shewanella)
Genes are placed on KEGG's reference pathway by orthology. The organism may not use every step.
Only part of this genome's gene assignments is listed here.
Class: Metabolism > Xenobiotics biodegradation and metabolism

[Reactions]
- Cyclohexane-1-carboxylate => trans-4-Hydroxycyclohexanecarboxylate. Cyclohexane-1-carboxylate + 2 Reduced ferredoxin + Oxygen + 2 H+ <=> trans-4-Hydroxycyclohexanecarboxylate + 2 Oxidized ferredoxin + H2O (R13327, EC 1.14.15.40). Catalysed by ferredoxin, 2Fe-2S: fdx (HWQ47_16830).
- 4-Hydroxy-2-oxopentanoate => Acetaldehyde + Pyruvate. Acetaldehyde + Pyruvate <=> 4-Hydroxy-2-oxopentanoate (R00750, EC 4.1.3.39). Catalysed by 4-hydroxy-2-oxovalerate/4-hydroxy-2-oxohexanoate aldolase: dmpG (HWQ47_08245).
- 2-Hydroxymuconate semialdehyde => 2-Hydroxymuconate. 2-Hydroxymuconate semialdehyde + NAD+ + H2O <=> 2-Hydroxymuconate + NADH + H+ (R02762, EC 1.2.1.85). Catalysed by aminomuconate-semialdehyde/2-hydroxymuconate-6-semialdehyde dehydrogenase: HWQ47_18540.
- 3-Oxoadipyl-CoA => Succinyl-CoA + Acetyl-CoA. Succinyl-CoA + Acetyl-CoA <=> CoA + 3-Oxoadipyl-CoA (R00829, EC 2.3.1.16). Catalysed by acetyl-CoA acyltransferase: fadA (HWQ47_00155), fadI (HWQ47_10070).
- 3-Hydroxypimeloyl-CoA => 3-Oxopimeloyl-CoA. 3-Hydroxypimeloyl-CoA + NAD+ <=> 3-Oxopimeloyl-CoA + NADH + H+ (R05305, EC 1.1.1.35). Catalysed by 3-hydroxyacyl-CoA dehydrogenase / enoyl-CoA hydratase / 3-hydroxybutyryl-CoA epimerase: fadJ (HWQ47_10075); 3-hydroxyacyl-CoA dehydrogenase / enoyl-CoA hydratase / 3-hydroxybutyryl-CoA epimerase / enoyl-CoA isomerase: fadB (HWQ47_00160).
- 3-Oxopimeloyl-CoA => Glutaryl-CoA. 3-Oxopimeloyl-CoA + CoA <=> Glutaryl-CoA + Acetyl-CoA (R05586, EC 2.3.1.16). Catalysed by acetyl-CoA acyltransferase: fadA, fadI.
- Crotonoyl-CoA => (S)-3-Hydroxybutanoyl-CoA. (S)-3-Hydroxybutanoyl-CoA <=> Crotonoyl-CoA + H2O (R03026, EC 4.2.1.17). Catalysed by 3-hydroxyacyl-CoA dehydrogenase / enoyl-CoA hydratase / 3-hydroxybutyryl-CoA epimerase: fadJ; 3-hydroxyacyl-CoA dehydrogenase / enoyl-CoA hydratase / 3-hydroxybutyryl-CoA epimerase / enoyl-CoA isomerase: fadB.
- Acetoacetyl-CoA => Acetyl-CoA. 2 Acetyl-CoA <=> CoA + Acetoacetyl-CoA (R00238, EC 2.3.1.16, 2.3.1.9). Catalysed by acetyl-CoA C-acetyltransferase: HWQ47_17230; acetyl-CoA acyltransferase: fadA, fadI.
